Glycerophospholipid metabolism in an organism or community that the file does not name
Subsystem of JX_bin_19_pep (JianfengLiu1/Biohydrogen_GEMs_iMeta), a genome-scale metabolic model of an organism or community that the file does not name. It holds 6 reactions and 2 genes.
The model file names no subsystems; reactions are grouped by the subsystem or pathway that their identifiers have in BiGG, VMH, KEGG or MetaCyc, so a group may be only a fragment of its pathway.

reaction | equation | compartment | EC | gene rule | PMID
2-acyl-glycerophospho-glycerol acyltransferase (n-C16:0) | 2-Acyl-sn-glycero-3-phosphoglycerol (n-C16:0) + ATP + Hexadecanoate (n-C16:0) => AMP + Phosphatidylglycerol (dihexadecanoyl, n-C16:0) + Diphosphate | cytosol | - | - | -
Cardiolipin synthase (n-C16:0) | 2 Phosphatidylglycerol (dihexadecanoyl, n-C16:0) <=> Cardiolipin (tetrahexadecanoyl, n-C16:0) + Glycerol | cytosol | - | JX_bin_19_GM000462 | -
CLS | CDP-1,2-dihexadecanoylglycerol + Phosphatidylglycerol (dihexadecanoyl, n-C16:0) <=> Cardiolipin (tetrahexadecanoyl, n-C16:0) + CMP + H+ | cytosol | - | - | -
Phosphatidylglycerol phosphate phosphatase (periplasm, n-C16:0) | H2O + Phosphatidylglycerophosphate (dihexadecanoyl, n-C16:0) => Phosphatidylglycerol (dihexadecanoyl, n-C16:0) + Phosphate | periplasm | 3.1.3.27 | - | -
Phospholipase A1 (phosphatidylglycerol, n-C16:0) (periplasm) | H2O + Phosphatidylglycerol (dihexadecanoyl, n-C16:0) => 2-Acyl-sn-glycero-3-phosphoglycerol (n-C16:0) + H+ + Hexadecanoate (n-C16:0) | periplasm | - | - | -
Phosphatidylglycerol synthase (n-C16:0) | CDP-1,2-dihexadecanoylglycerol + Glycerol 3-phosphate => CMP + H+ + Phosphatidylglycerophosphate (dihexadecanoyl, n-C16:0) | cytosol | 2.7.8.5 | JX_bin_19_GM000845 | -

Genes: JX_bin_19_GM000462, JX_bin_19_GM000845